PlantCoreMetabolism v2.1.0 (corihart/Thesis_code): tryptophanbiosynthesis
Organism: an organism or community that the file does not name
6 reactions.

- L-Glutamine + Chorismate <=> Pyruvate + L-Glutamate + Anthranilate + H+ in the plastid. ANTHRANSYN-RXN:Anthranilate synthase (EC 4.1.3.27), no gene assigned.
- N-5-PHOSPHORIBOSYL-ANTHRANILATE + PPi + H+ <=> Anthranilate + PRPP in the plastid. PRTRANS-RXN:Anthranilate phosphoribosyltransferase (EC 2.4.2.18), no gene assigned.
- N-5-PHOSPHORIBOSYL-ANTHRANILATE => CARBOXYPHENYLAMINO-DEOXYRIBULOSE-P in the plastid. PRAISOM-RXN:Phosphoribosylanthranilate isomerase (EC 5.3.1.24), no gene assigned.
- CARBOXYPHENYLAMINO-DEOXYRIBULOSE-P + H+ => H2O + CARBON-DIOXIDE + INDOLE-3-GLYCEROL-P in the plastid. IGPSYN-RXN:NIL (EC 4.1.1.48), no gene assigned.
- INDOLE-3-GLYCEROL-P <=> indol + Glyceraldehyde3-phosphate in the plastid. RXN0-2381:NIL (EC 4.1.2.-), no gene assigned.
- L-Serine + indol + 0.18 H+ => L-Tryptophan + H2O in the plastid. RXN0-2382:NIL (EC 4.2.1.20), no gene assigned.